Pentose phosphate pathway in Providencia stuartii
Subsystem of 588.252 (emmamglass/ProbioticsAndWomensHealth), a genome-scale metabolic model of Providencia stuartii. It holds 23 reactions and 42 genes.
The model file names no subsystems; reactions are grouped by the subsystem or pathway that their identifiers have in BiGG, VMH, KEGG or MetaCyc, so a group may be only a fragment of its pathway.
Gene identifiers with a prefix, such as pvc:G3341_12935, appear to be sequence matches in KEGG and can belong to other species.

reaction | equation | compartment | EC | gene rule | PMID
ATP:2-dehydro-3-deoxy-D-gluconate 6-phosphotransferase | 2-keto-3-deoxygluconate + ATP ⇌ 2-Dehydro-3-deoxy-D-galactonate 6-phosphate + ADP + H+ | cytosol | 2.7.1.45 | pvc:G3341_12935 or llp:GH975_03455 | -
beta-D-Glucose:NADP+ 1-oxoreductase | NADP + beta-D-Glucose ⇌ Gluconolactone + NADPH + H+ | cytosol | 1.1.1.119, 1.1.1.47 | lalw:BTM29_03815 | -
beta-D-Glucose:NAD+ 1-oxoreductase | NAD + beta-D-Glucose ⇌ NADH + H+ + Gluconolactone | cytosol | 1.1.1.118, 1.1.1.47 | lalw:BTM29_03815 | -
D-Glucono-1,5-lactone lactonohydrolase | H2O + Gluconolactone ⇌ GLCN + H+ | cytosol | 3.1.1.17 | marb:CJ263_04675 | -
Gluconokinase | GLCN + ATP ⇌ ADP + H+ + 6-Phospho-D-gluconate | cytosol | 2.7.1.12 | pvc:G3341_02115 | -
Phosphogluconate Dehydrogenase (Decarboxylating) | 6-Phospho-D-gluconate + NADP ⇌ D-Ribulose5-phosphate + NADPH + CO2 | cytosol | 1.1.1.351, 1.1.1.44 | mkr:MKOR_00050 or pvc:G3341_00885 or pvc:G3341_14535 | -
Erythrose-4-Phosphate Epimerase | D-Ribulose5-phosphate ⇌ D-Xylulose5-phosphate | cytosol | 5.1.3.1 | spoa:EQM13_10065 or pvc:G3341_00370 | -
Transketolase | D-Xylulose5-phosphate + alpha-D-Ribose 5-phosphate ⇌ Glyceraldehyde3-phosphate + Sedoheptulose7-phosphate | cytosol | 2.2.1.1 | pvc:G3341_03730 | -
2-Deoxy-D-Ribose-5-Phosphate Acetaldehyde-Lyase (D-Glyceraldehyde-3-Phosphate-Forming) | deoxyribose-5-phosphate ⇌ Acetaldehyde + Glyceraldehyde3-phosphate | cytosol | 4.1.2.4 | pvc:G3341_02375 or pvc:G3341_02975 or tid:Thein_0176 | -
2-Dehydro-3-Deoxy-D-Gluconate-6-Phosphate D-Glyceraldehyde-3-Phosphate-Lyase | 2-Keto-3-deoxy-6-phosphogluconate ⇌ Pyruvate + Glyceraldehyde3-phosphate | cytosol | 4.1.2.-, 4.1.2.14 | pvc:G3341_01885 or str:Sterm_3865 or pvc:G3341_12940 | -
Transaldolase | Glyceraldehyde3-phosphate + Sedoheptulose7-phosphate ⇌ D-Erythrose4-phosphate + D-fructose-6-phosphate | cytosol | 2.2.1.2 | pvc:G3341_03135 | -
D-Fructose 6-phosphate:D-glyceraldehyde-3-phosphate glycolaldehyde transferase | D-Xylulose5-phosphate + D-Erythrose4-phosphate ⇌ Glyceraldehyde3-phosphate + 6-O-phosphonato-beta-D-fructofuranose | cytosol | 2.2.1.1 | pvc:G3341_03730 | -
D-Arabino-Hex-3-Ulose-6-Phosphate Isomerase | D-arabino-6-Phospho-hex-3-ulose ⇌ 6-O-phosphonato-beta-D-fructofuranose | cytosol | 5.3.1.27 | mew:MSWAN_0109 | -
5-phosphoribose isomerase | ribose-5-phosphate ⇌ D-Ribulose5-phosphate | cytosol | 5.3.1.6 | pvc:G3341_06180 or hor:Hore_17930 or pcay:FRD00_24375 | -
6-Phospho-D-gluconate hydro-lyase(2-dehydro-3-deoxy-6-phospho-D-gluconate-forming) | 6-Phospho-D-gluconate → H2O + 2-Dehydro-3-deoxy-D-galactonate 6-phosphate | cytosol | 4.2.1.12 | pvc:G3341_01890 | -
6-Phosphogluconolactonase | H2O + 6-phospho-D-glucono-1-5-lactone ⇌ H+ + 6-Phospho-D-gluconate | cytosol | 3.1.1.31 | pvc:G3341_04750 or pvc:G3341_14810 | -
Ribokinase | D-Ribose + ATP ⇌ ribose-5-phosphate + ADP + H+ | cytosol | 2.7.1.15 | bhan:CGC63_08845 or sera:Ser39006_000710 or pam:PANA_0543 or pvc:G3341_00230 or pvc:G3341_02380 or mbj:KQ51_01759 or dzc:W909_18640 or svi:Svir_18020 or pvc:G3341_05595 or sod:Sant_2358 | -
5-phosphoribose pyrophosphorylase | ATP + ribose-5-phosphate ⇌ AMP + H+ + PRPP | cytosol | 2.7.6.1 | psi:S70_20050 | -
6-phosphoglucose dehydrogenase | NADP + beta-D-Glucose 6-phosphate ⇌ 6-phospho-D-glucono-1-5-lactone + NADPH + H+ | cytosol | 1.1.1.49 | pvc:G3341_10990 or pvc:G3341_00890 | -
Phosphoglucomutase | Ribose 1-phosphate ⇌ alpha-D-Ribose 5-phosphate | cytosol | 5.4.2.2, 5.4.2.7 | pvc:G3341_14175 or scou:SCORR_v1c07590 or pvc:G3341_02985 | -
2-Deoxy-D-ribose 1-phosphate 1,5-phosphomutase | deoxyribose-1-phosphate ⇌ deoxyribose-5-phosphate | cytosol | 5.4.2.7 | pvc:G3341_02985 | -
Deoxyribokinase | ADP + H+ + deoxyribose-5-phosphate ⇌ Thyminose + ATP | cytosol | 2.7.1.15 | bhan:CGC63_08845 or sera:Ser39006_000710 or pam:PANA_0543 or pvc:G3341_00230 or pvc:G3341_02380 or mbj:KQ51_01759 or dzc:W909_18640 or svi:Svir_18020 or pvc:G3341_05595 or sod:Sant_2358 | -
ATP:(R)-glycerate 2-phosphotransferase | ATP + Glycerate ⇌ ADP + H+ + 2-Phospho-D-glycerate | cytosol | 2.7.1.-, 2.7.1.165, 2.7.1.31 | pvc:G3341_17035 | -

Genes: pvc:G3341_12935, llp:GH975_03455, pvc:G3341_02375, pvc:G3341_02975, tid:Thein_0176, mkr:MKOR_00050, pvc:G3341_00885, pvc:G3341_14535, lalw:BTM29_03815, bhan:CGC63_08845, sera:Ser39006_000710, pam:PANA_0543, pvc:G3341_00230, pvc:G3341_02380, mbj:KQ51_01759, dzc:W909_18640, svi:Svir_18020, pvc:G3341_05595, sod:Sant_2358, pvc:G3341_10990, pvc:G3341_00890, pvc:G3341_01885, str:Sterm_3865, pvc:G3341_12940, pvc:G3341_14175, scou:SCORR_v1c07590, pvc:G3341_02985, spoa:EQM13_10065, pvc:G3341_00370, pvc:G3341_06180, hor:Hore_17930, pcay:FRD00_24375, pvc:G3341_02115, pvc:G3341_03135, pvc:G3341_01890, pvc:G3341_03730, pvc:G3341_04750, pvc:G3341_14810, mew:MSWAN_0109, psi:S70_20050, pvc:G3341_17035, marb:CJ263_04675